One subsystem of 907262.3 (emmamglass/Gardnerella_Pangenome), a genome-scale metabolic model of Gardnerella vaginalis 41V: 3 reactions and 5 genes.
The model file names no subsystems; reactions are grouped by the subsystem or pathway that their identifiers have in BiGG, VMH, KEGG or MetaCyc, so a group may be only a fragment of its pathway.
Gene identifiers with a prefix, such as gvh:HMPREF9231_0806, appear to be sequence matches in KEGG and can belong to other species.

1. ATP:carbamate phosphotransferase, EC 2.7.2.2
   Carbamate + ATP <-> ADP + Carbamoylphosphate  (cytosol)
   Genes: gvh:HMPREF9231_0806 or gvh:HMPREF9231_0807 or haxi:HAALTHF_04080n

2. ammonium-hydroxide:NADP+ oxidoreductase, EC 1.7.1.4
   Nitrite + 3 NADH + 4 H+ -> NH4OH + H2O + 3 NAD  (cytosol)
   Genes: mah:MEALZ_2286

3. reduced ferredoxin:dinitrogen oxidoreductase (ATP-hydrolysing), EC 1.18.6.1
   N2 + 16 H2O + 16 ATP + 8 Reducedferredoxin <-> H2 + 16 ADP + 16 Phosphate + 2 NH3 + 6 H+ + 8 Oxidizedferredoxin  (cytosol)
   Genes: cyp:PCC8801_1785

Genes: gvh:HMPREF9231_0806, gvh:HMPREF9231_0807, haxi:HAALTHF_04080n, mah:MEALZ_2286, cyp:PCC8801_1785

Subsystem: Nitrogen metabolism